SRR9275557.asm1 (Gibbons-Lab/2021_microbiome_course_data): Murein Recycling
Organism: an organism or community that the file does not name
22 reactions and 9 genes.
The model file names no subsystems; reactions are grouped by the subsystem or pathway that their identifiers have in BiGG, VMH, KEGG or MetaCyc, so a group may be only a fragment of its pathway.

reaction | equation | compartment | EC | gene rule | PMID
D-alanine-D-alanine dipeptidase | D-Alanyl-D-alanine + H2O → 2 D-Alanine | cytosol | 3.4.13.22 | k141_36_96 | -
L-alanyl-gamma-L-glutamate peptidase | L-alanine-L-glutamate + H2O → L-Alanine + L-Glutamate | cytosol | 3.4.13.18 | - | -
Murein D,D-endopeptidase (murein3px4p) (periplasm) | H2O + Two disacharide linked murein units, tripeptide crosslinked tetrapeptide (A2pm->D-ala) (middle of chain) → Two linked disacharide tetrapeptide and tripeptide murein units (uncrosslinked, middle of chain) | periplasm | - | - | -
Murein lytic transglycosylase (murein4p3p) (periplasm) | Two linked disacharide tetrapeptide and tripeptide murein units (uncrosslinked, middle of chain) → N-Acetyl-D-glucosamine(anhydrous)N-Acetylmuramyl-tripeptide + N-Acetyl-D-glucosamine(anhydrous)N-Acetylmuramyl-tetrapeptide | periplasm | - | - | -
N-Acetyl-D-glucosamine(anhydrous)N-Acetylmuramyl-tripeptide amidase (periplasm) | N-Acetyl-D-glucosamine(anhydrous)N-Acetylmuramyl-tripeptide + H2O → L-alanine-D-glutamate-meso-2,6-diaminoheptanedioate + N-Acetyl-D-glucosamine(anhydrous)N-Acetylmuramic acid | periplasm | - | - | -
Tripeptide (LalaDgluMdap) transport via ABC system (periplasm) | L-alanine-D-glutamate-meso-2,6-diaminoheptanedioate [periplasm] + ATP [cytosol] + H2O [cytosol] → L-alanine-D-glutamate-meso-2,6-diaminoheptanedioate [cytosol] + ADP [cytosol] + H+ [cytosol] + Phosphate [cytosol] | several | - | k141_25_100 or (k141_25_100 and k141_32_34) or (k141_25_100 and k141_25_62 and k141_30_34) or (k141_25_100 and k141_30_34 and k141_32_34) or (k141_25_100 and k141_32_34 and k141_32_35) or (k141_30_34 and k141_32_31 and k141_32_34) | -
UDP-N-acetylmuramate:L-alanyl-gamma-D-glutamyl-meso-diaminopimelate ligase | L-alanine-D-glutamate-meso-2,6-diaminoheptanedioate + ATP + UDP-N-acetylmuramate → ADP + H+ + Phosphate + UDP-N-acetylmuramoyl-L-alanyl-D-gamma-glutamyl-meso-2,6-diaminopimelate | cytosol | - | k141_5_34 | -
GlcNAc-anhMurNAc transport in via proton symport (periplasm) | N-Acetyl-D-glucosamine(anhydrous)N-Acetylmuramic acid [periplasm] + H+ [periplasm] → N-Acetyl-D-glucosamine(anhydrous)N-Acetylmuramic acid [cytosol] + H+ [cytosol] | several | - | - | -
N-Acetyl-D-glucosamine(anhydrous)N-Acetylmuramyl beta -1,4-N-acetylglucosaminidase | N-Acetyl-D-glucosamine(anhydrous)N-Acetylmuramic acid + H2O → N-Acetyl-D-glucosamine + 1,6-anhydrous-N-Acetylmuramate | cytosol | - | k141_25_117 | -
N-acetylglucosamine kinase | N-Acetyl-D-glucosamine + ATP → N-Acetyl-D-glucosamine 6-phosphate + ADP + H+ | cytosol | 2.7.1.59 | - | -
1,6-anhydrous-N-Acetylmuramate kinase | 1,6-anhydrous-N-Acetylmuramate + ATP + H2O → N-acetylmuramate 6-phosphate + ADP + H+ | cytosol | - | - | -
GlcNAc-anhMurNAc tripeptide transport in via proton symport (periplasm) | N-Acetyl-D-glucosamine(anhydrous)N-Acetylmuramyl-tripeptide [periplasm] + H+ [periplasm] → N-Acetyl-D-glucosamine(anhydrous)N-Acetylmuramyl-tripeptide [cytosol] + H+ [cytosol] | several | - | - | -
N-Acetyl-D-glucosamine(anhydrous)N-Acetylmuramyl-tripeptide beta -1,4-N-acetylglucosaminidase | N-Acetyl-D-glucosamine(anhydrous)N-Acetylmuramyl-tripeptide + H2O → N-Acetyl-D-glucosamine + 1,6-anhydrous-N-Acetylmuramyl-tripeptide | cytosol | - | k141_25_117 | -
Anhydrous-N-Acetylmuramyl-tripeptide amidase | 1,6-anhydrous-N-Acetylmuramyl-tripeptide + H2O → L-alanine-D-glutamate-meso-2,6-diaminoheptanedioate + 1,6-anhydrous-N-Acetylmuramate | cytosol | - | - | -
N-Acetyl-D-glucosamine(anhydrous)N-Acetylmuramyl-tetrapeptide amidase (periplasm) | N-Acetyl-D-glucosamine(anhydrous)N-Acetylmuramyl-tetrapeptide + H2O → L-alanine-D-glutamate-meso-2,6-diaminoheptanedioate-D-alanine + N-Acetyl-D-glucosamine(anhydrous)N-Acetylmuramic acid | periplasm | - | - | -
Tetrapeptide (LalaDgluMdapDala) transport via ABC system (periplasm) | L-alanine-D-glutamate-meso-2,6-diaminoheptanedioate-D-alanine [periplasm] + ATP [cytosol] + H2O [cytosol] → L-alanine-D-glutamate-meso-2,6-diaminoheptanedioate-D-alanine [cytosol] + ADP [cytosol] + H+ [cytosol] + Phosphate [cytosol] | several | - | k141_25_100 or (k141_25_100 and k141_32_34) or (k141_25_100 and k141_25_62 and k141_32_35) or (k141_25_100 and k141_32_34 and k141_32_35) or (k141_32_31 and k141_32_34 and k141_32_35) | -
UDP-N-acetylmuramate:L-alanyl-gamma-D-glutamyl-meso-diaminopimelate-D-alanine ligase | L-alanine-D-glutamate-meso-2,6-diaminoheptanedioate-D-alanine + ATP + UDP-N-acetylmuramate → ADP + H+ + Phosphate + UDP-N-acetylmuramoyl-L-alanyl-D-gamma-glutamyl-meso-2,6-diaminopimelate-D-alanine | cytosol | - | k141_5_34 | -
UDP-N-acetylmuramoyl-L-alanyl-D-gamma-glutamyl-meso-2,6-diaminopimelate-D-alanine L,D-carboxypeptidase | H2O + UDP-N-acetylmuramoyl-L-alanyl-D-gamma-glutamyl-meso-2,6-diaminopimelate-D-alanine → D-Alanine + UDP-N-acetylmuramoyl-L-alanyl-D-gamma-glutamyl-meso-2,6-diaminopimelate | cytosol | - | - | -
GlcNAc-anhMurNAc tetrapeptide transport in via proton symport (periplasm) | N-Acetyl-D-glucosamine(anhydrous)N-Acetylmuramyl-tetrapeptide [periplasm] + H+ [periplasm] → N-Acetyl-D-glucosamine(anhydrous)N-Acetylmuramyl-tetrapeptide [cytosol] + H+ [cytosol] | several | - | - | -
N-Acetyl-D-glucosamine(anhydrous)N-Acetylmuramyl-tetrapeptide beta -1,4-N-acetylglucosaminidase | N-Acetyl-D-glucosamine(anhydrous)N-Acetylmuramyl-tetrapeptide + H2O → N-Acetyl-D-glucosamine + 1,6-anhydrous-N-Acetylmuramyl-tetrapeptide | cytosol | - | k141_25_117 | -
Anhydrous-N-Acetylmuramyl-tetrapeptide amidase | 1,6-anhydrous-N-Acetylmuramyl-tetrapeptide + H2O → L-alanine-D-glutamate-meso-2,6-diaminoheptanedioate-D-alanine + 1,6-anhydrous-N-Acetylmuramate | cytosol | - | - | -
Murein L,D-endopeptidase (murein5px3p) (periplasm) | H2O + Two disacharide linked murein units, pentapeptide corsslinked tripeptide (A2pm->A2pm) (middle of chain) → Two linked disacharide pentapeptide and tripeptide murein units (uncrosslinked, middle of chain) | periplasm | - | - | -

Genes: k141_25_100, k141_32_34, k141_25_62, k141_30_34, k141_32_35, k141_32_31, k141_25_117, k141_36_96, k141_5_34